# Flagellar assembly - Treponema pallidum subsp. pallidum SS14
KEGG pathway tpp02040
Organism: Treponema pallidum subsp. pallidum SS14 (Prokaryotes > Bacteria > Spirochaetota > Treponema)
Genes are placed on KEGG's reference pathway by orthology. The organism may not use every step.
Class: Cellular Processes > Cell motility

## Genes
* fliE (TPASS_0398): flagellar hook-basal body complex protein [K02408]
* fliF (TPASS_0399): flagellar basal-body M ring protein [K02409]
* fliG1 (TPASS_0026): flagellar motor switch protein [K02410]
* fliG2 (TPASS_0400): flagellar motor switch protein [K02410]
* fliH (TPASS_0401): flagellar assembly protein [K02411]
* fliI (TPASS_0402): flagellum-specific ATP synthase [K02412; EC 7.4.2.8]
* TPASS_0403: possible flagellar protein [K02413]
* fliL (TPASS_0722): flagellar protein [K02415]
* TPASS_0378: possible flagellar protein [K02415]
* fliM (TPASS_0721): flagellar motor switch protein [K02416]
* fliY (TPASS_0720): flagellar motor switch protein [K02417]
* TPASS_0719: hypothetical protein [K02418]
* fliP (TPASS_0718): flagellar biosynthetic protein [K02419]
* fliQ (TPASS_0717): flagellar biosynthetic protein [K02420]
* fliR (TPASS_0716): flagellar biosynthetic protein [K02421]
* flhA (TPASS_0714): flagellar biosynthesis protein [K02400]
* flhB (TPASS_0715): flagellar biosynthetic protein [K02401]
* flgB (TPASS_0396): flagellar basal-body rod protein [K02387]
* flgC (TPASS_0397): flagellar basal-body rod protein [K02388]
* flgD (TPASS_0728): flagellar hook assembly scaffolding protein [K02389]
* flgE (TPASS_0727): flagellar hook protein [K02390]
* flgG2 (TPASS_0961): flagellar basal-body rod protein [K02391]
* flgG1 (TPASS_0960): flagellar basal-body rod protein [K02392]
* TPASS_0959: hypothetical protein [K02395]
* flgK (TPASS_0660): flagellar hook-associated protein 1 [K02396]
* flgL (TPASS_0659): flagellar hook-associated protein 3 [K02397]
* flaB2 (TPASS_0792): flagellar filament 33 kDa core protein [K02406]
* flaB3 (TPASS_0870): flagellar filament 31 kDa core protein [K02406]
* fliD (TPASS_0872): flagellar filament cap protein [K02407]
* fliS (TPASS_0943): flagellar protein [K02422]
* motA (TPASS_0725): flagellar motor rotation protein [K02556]
* motB (TPASS_0724): flagellar motor rotation protein [K02557]
* rpoD (TPASS_0493): RNA polymerase sigma-70 factor [K03086]
* rpoN (TPASS_0111): RNA polymerase sigma-54 factor [K03092]
* TPASS_0709: RNA polymerase sigma-28 factor [K02405]
